One subsystem of Path2Models BMID000000142832, a genome-scale metabolic model of Cyanobacterium aponinum (strain PCC 10605): 2 reactions and 1 gene.
The model assigns no subsystems; reactions are grouped by the KEGG pathway of their KEGG reaction, so a group may be only a fragment of its pathway. Arrows are two-way because the pipeline did not curate directions.

reaction | equation | compartment | EC | gene rule | PMID
retinol:NAD+ oxidoreductase | H(+) + NADH(2-) + retinal <-> all-trans-retinol + NAD(+) | intracellular | 1.1.1.1, 1.1.1.105 | Cyan10605_2115 | -
retinol: NADP+ oxidoreductase | H(+) + retinal + NADPH <-> all-trans-retinol + NADP(+) | intracellular | 1.1.1.-, 1.1.1.105, 1.1.1.300 | Cyan10605_2115 | -

Subsystem: Retinol metabolism